One subsystem of Path2Models BMID000000140352, a genome-scale metabolic model of Dictyoglomus turgidum (strain Z-1310 / DSM 6724): 6 reactions and 12 genes.
The model assigns no subsystems; reactions are grouped by the KEGG pathway of their KEGG reaction, so a group may be only a fragment of its pathway. Arrows are two-way because the pipeline did not curate directions.

1. 5,10-Methylenetetrahydrofolate:glycine hydroxymethyltransferase, EC 2.1.2.1
   (6R)-5,10-methylenetetrahydrofolate + H2O + glycine ⇌ L-serine + (6S)-5,6,7,8-tetrahydrofolate  (intracellular)
   Genes: Dtur_0810 or Dtur_1515 or MetaCyc_GH4F_815_MONOMER

2. RXN-5341.c, EC 3.2.1.21
   H2O + linamarin ⇌ beta-D-glucose + 2-hydroxy-2-methylpropanenitrile  (intracellular)
   Genes: Dtur_0219 or Dtur_0289 or Dtur_0321 or Dtur_0462 or Dtur_0852 or Dtur_1723 or Dtur_1799 or MetaCyc_GH4F_463_MONOMER or MetaCyc_GH4F_1851_MONOMER

3. RXN-9674.c, EC 3.2.1.21
   beta-D-glucose + (2R)-2-hydroxy-2-methylbutanenitrile ⇌ lotaustralin + H2O  (intracellular)
   Genes: Dtur_0219 or Dtur_0289 or Dtur_0321 or Dtur_0462 or Dtur_0852 or Dtur_1723 or Dtur_1799 or MetaCyc_GH4F_463_MONOMER or MetaCyc_GH4F_1851_MONOMER

4. RXN-9588.c, EC 3.2.1.-, 3.2.1.21
   H2O + dhurrin ⇌ beta-D-glucose + (S)-4-hydroxymandelonitrile  (intracellular)
   Genes: Dtur_0219 or Dtur_0289 or Dtur_0321 or Dtur_0462 or Dtur_0852 or Dtur_1723 or Dtur_1799

5. amygdalin beta-glucosidase, EC 3.2.1.117, 3.2.1.21
   H2O + (R)-amygdalin ⇌ (R)-prunasin + D-glucopyranose  (intracellular)
   Genes: Dtur_0219 or Dtur_0289 or Dtur_0321 or Dtur_0462 or Dtur_0852 or Dtur_1723 or Dtur_1799

6. (R)-Prunasin beta-D-glucohydrolase, EC 3.2.1.118, 3.2.1.21
   H2O + (R)-prunasin ⇌ mandelonitrile + D-glucopyranose  (intracellular)
   Genes: Dtur_0219 or Dtur_0289 or Dtur_0321 or Dtur_0462 or Dtur_0852 or Dtur_1723 or Dtur_1799

Genes: Dtur_0810, Dtur_1515, MetaCyc_GH4F_815_MONOMER, Dtur_0219, Dtur_0289, Dtur_0321, Dtur_0462, Dtur_0852, Dtur_1723, Dtur_1799, MetaCyc_GH4F_463_MONOMER, MetaCyc_GH4F_1851_MONOMER

Subsystem: Cyanoamino acid metabolism